One subsystem of Model Exported from COBRA Toolbox (emilpaulitz/PCM), a genome-scale metabolic model of an organism or community that the file does not name: 16 reactions and 5 genes.

1. L-cysteine:[enzyme]-cysteine sulfurtransferase, EC 2.8.1.7
   Cysteine + [Enzyme]-cysteine ⇌ L-Alanine + [Enzyme]-S-sulfanylcysteine  (chloroplast)
   Genes: ATYo_0_1G17460

2. 2-Formamido-5-phospo-ribosyl acetamide cyclo-ligase, EC 6.3.3.1
   Adenosine 5-triphosphate + 5-phosphoribosyl-N-formyl glycineamidine → Adenosine 5-diphosphate + Orthophosphate + H+, proton + 5-Aminoimidazole ribonucleotide  (chloroplast)
   Genes: ATYo_0_3G50090

3. 2-methyl-4-amino-5-hydroxymethylpyrimidine-diphosphate:4-methyl-5-(2-phosphoethyl)-thiazole 2-methyl-4-aminopyridine-5-methenyltransferase, EC 2.5.1.3
   H+, proton + 4-Amino-5-hydroxymethyl-2-methylpyrimidine diphosphate + 4-Methyl-5-(2-phosphooxyethyl)thiazole → Diphosphate, Pyrophosphate + Thiamin monophosphate  (chloroplast)
   Genes: At1g22940
   Note: Imported from aragem model, gpr from Uniprot

4. 2-methyl-4-amino-5-hydroxymethylpyrimidine-diphosphate:2-(2-carboxy-4-methylthiazol-5-yl)ethyl phosphate 2-methyl-4-aminopyrimidine-5-methenyltransferase, EC 2.5.1.3
   4-Amino-5-hydroxymethyl-2-methylpyrimidine diphosphate + 2-(2-Carboxy-4-methylthiazol-5-yl)ethyl phosphate ⇌ CO2, carbon dioxide + Diphosphate, Pyrophosphate + H+, proton + Thiamin monophosphate  (chloroplast)
   Genes: At1g22940

5. ATP:4-amino-5-hydroxymethyl-2-methylpyrimidine 5-phosphotransferase, EC 2.7.1.49
   Adenosine 5-triphosphate + H+, proton + 4-Amino-5-hydroxymethyl-2-methylpyrimidine → Adenosine 5-diphosphate + 4-Amino-2-methyl-5-(phosphooxymethyl)pyrimidine  (chloroplast)
   Genes: At1g22940
   Note: Imported from aragem model, gpr from Uniprot

6. ATP:4-amino-2-methyl-5-phosphomethylpyrimidine phosphotransferase, EC 2.7.4.7
   Adenosine 5-triphosphate + 4-Amino-2-methyl-5-(phosphooxymethyl)pyrimidine → Adenosine 5-diphosphate + 2 H+, proton + 4-Amino-5-hydroxymethyl-2-methylpyrimidine diphosphate  (chloroplast)
   Note: Imported from aragem model, gpr from Uniprot

7. 5-amino-1-(5-phospho-D-ribosyl)imidazole formate-lyase (decarboxylating, 4-amino-2-methyl-5-phosphomethylpyrimidine-forming), EC 4.1.99.17
   S-Adenosylmethionine + 5-Aminoimidazole ribonucleotide ⇌ Formate + L-Methionine + H+, proton + 5'-Deoxyadenosine + 4-Amino-2-methyl-5-(phosphooxymethyl)pyrimidine + CO  (chloroplast)
   Genes: At2g29630

8. NAD+:glycine ADP-D-ribosyltransferase (dehydroalanine-producing), EC 2.4.2.60
   Nicotinamide adenine dinucleotide + Glycine + H+, proton + [Protein]-L-cysteine → 3 H2O, water + ADP-5-ethyl-4-methylthiazole-2-carboxylate + Nicotinamide + [Protein]-dehydroalanine  (chloroplast)
   Genes: At5g54770

9. thiamin monophosphate phosphohydrolase, EC 3.1.3.1, 3.1.3.100, 3.1.3.2
   H2O, water + Thiamin monophosphate → Orthophosphate + Thiamine  (chloroplast)
   Note: Imported from aragem model, gpr from Uniprot

10. ATP:thiamine diphosphotransferase, EC 2.7.6.2
   Adenosine 5-triphosphate + Thiamine → Adenosine 5-monophosphate + ThPP, Thiamine pyrophosphate + H+, proton  (chloroplast)
   Note: Evidence and GPR from Uniprot or BRENDA

11. R10711
   H2O, water + ADP-5-ethyl-4-methylthiazole-2-carboxylate ⇌ Adenosine 5-monophosphate + 2 H+, proton + 2-(2-Carboxy-4-methylthiazol-5-yl)ethyl phosphate  (chloroplast)
   Genes: At5g54770

12. unknown reaction; added to make thiamine phostphate biosynthesis possible
   H+, proton + Hydrosulfide + [Protein]-dehydroalanine → [Protein]-L-cysteine  (chloroplast)

13. thiamin diphosphate phosphohydrolase, EC 3.6.1.15
   H2O, water + ThPP, Thiamine pyrophosphate ⇌ Orthophosphate + H+, proton + Thiamin monophosphate  (chloroplast)
   Note: Enzyme unknown. Rxn required for thiamine metabolism

14. ATP:thiamin-phosphate phosphotransferase, EC 2.7.4.16
   Adenosine 5-triphosphate + Thiamin monophosphate → Adenosine 5-diphosphate + ThPP, Thiamine pyrophosphate  (chloroplast)
   Note: Evidence and GPR from Uniprot or BRENDA

15. thiamin hydrolase, EC 3.5.99.2
   H2O, water + Thiamine → H+, proton + 4-Amino-5-hydroxymethyl-2-methylpyrimidine + 5-(2-Hydroxyethyl)-4-methylthiazole  (chloroplast)
   Note: Evidence and GPR from Uniprot or BRENDA

16. ATP:4-methyl-5-(2-hydroxyethyl)thiazole 2-phosphotransferase, EC 2.7.1.50
   Adenosine 5-triphosphate + 5-(2-Hydroxyethyl)-4-methylthiazole → Adenosine 5-diphosphate + H+, proton + 4-Methyl-5-(2-phosphooxyethyl)thiazole  (chloroplast)
   Note: Evidence and GPR from Uniprot or BRENDA

Subsystem: Thiamine metabolism